One subsystem of AGORA2 Rahnella aquatilis DLL7529, a genome-scale metabolic model of Rahnella aquatilis DLL7529, version 2.01: 5 reactions and 6 genes.

1. Sulfate adenyltransferase, EC 2.7.7.4
   ATP + GTP + H2O + sulfate → 5-adenylyl sulfate(2-) + GDP + phosphate + Diphosphate  (cytosol)
   Genes: C2125_RS10980 and C2125_RS10985
   MetaNetX MNXR69878

2. sulfite reductase (NADPH2), EC 1.8.2.2
   3 H2O + Hydrogen sulfide + 3 NADP+ ⇌ 5 H+ + 3 NADPH + Sulfite  (cytosol)
   Genes: C2125_RS10960 and C2125_RS10955
   MetaNetX MNXR84247

3. Thiosulfate Sulfurtransferase, EC 2.8.1.1
   hydrogen cyanide + thiosulfate(2-) ⇌ H+ + Sulfite + thiocyanate  (cytosol)
   Genes: C2125_RS09760
   MetaNetX MNXR68599

4. AMP,sulfite:thioredoxin-disulfide oxidoreductase(adenosine-5-phosphosulfate-forming), EC 1.8.4.10
   H2O + Phosphoadenosine phosphosulfate + Reduced thioredoxin → AMP + 2 H+ + phosphate + Sulfite + Oxidized thioredoxin  (cytosol)
   Genes: unknown gene and C2125_RS10965
   MetaNetX MNXR81713

5. Thioredoxin reductase (EC 1.8.1.9)
   H+ + NADPH + Oxidized thioredoxin ⇌ NADP+ + Reduced thioredoxin  (cytosol)
   MetaNetX MNXR84310

Subsystem: Sulfur metabolism